One subsystem of blankName (saracardoso/Metabolic_Models), a genome-scale metabolic model of Homo sapiens: 25 reactions and 19 genes.

- 1-acylglycerol-VLDL pool + H2O => glycerol + fatty acid-VLDL pool in the cytosol. MAR00010 (EC 3.1.1.23), encoded by MGLL or ABHD12 or ABHD6. Closed in the default model.
- 0.5 fatty acid-chylomicron pool + 0.5 fatty acid-VLDL pool => fatty acid-uptake pool in the extracellular. MAR00011, no gene assigned. Closed in the default model.
- fatty acid-uptake pool => 0.0001 (10Z)-heptadecenoic acid + 0.0001 (11Z,14Z)-eicosadienoic acid + 0.0001 (11Z,14Z,17Z)-eicosatrienoic acid + 0.0001 (13Z)-eicosenoic acid + 0.0001 (13Z)-octadecenoic acid + 0.0001 (13Z,16Z)-docosadienoic acid + 0.0001 (4Z,7Z,10Z,13Z,16Z)-DPA + 0.0001 (6Z,9Z)-octadecadienoic acid + 0.0001 (6Z,9Z,12Z,15Z,18Z)-TPA + 0.0001 (6Z,9Z,12Z,15Z,18Z,21Z)-THA + 0.0001 (7Z)-octadecenoic acid + 0.0001 (7Z)-tetradecenoic acid + 0.0001 (9E)-tetradecenoic acid + 0.0001 (9Z,12Z,15Z,18Z)-TTA + 0.0001 (9Z,12Z,15Z,18Z,21Z)-TPA + 0.0001 10,13,16,19-docosatetraenoic acid + 0.0001 10,13,16-docosatriynoic acid + 0.0001 12,15,18,21-tetracosatetraenoic acid + 0.0001 13,16,19-docosatrienoic acid + 0.0001 7-palmitoleic acid + 0.0001 8,11-eicosadienoic acid + 0.0001 9-eicosenoic acid + 0.0001 9-heptadecylenic acid + 0.0001 adrenic acid + 0.0082 arachidonate + 0.0001 behenic acid + 0.0001 cerotic acid + 0.0001 cis-cetoleic acid + 0.0001 cis-erucic acid + 0.0001 cis-gondoic acid + 0.0001 cis-vaccenic acid + 0.0041 DHA + 0.002 dihomo-gamma-linolenate + 0.0001 DPA + 0.0001 eicosanoate + 0.0001 elaidate + 0.001 EPA + 0.0001 gamma-linolenate + 0.0001 henicosanoic acid + 0.0001 lauric acid + 0.0001 lignocerate + 0.1535 linoleate + 0.0092 linolenate + 0.0001 margaric acid + 0.0001 mead acid + 0.0338 myristic acid + 0.0001 nervonic acid + 0.0001 nonadecylic acid + 0.3837 oleate + 0.0001 omega-3-arachidonic acid + 0.3015 palmitate + 0.0522 palmitolate + 0.0001 pentadecylic acid + 0.0001 physeteric acid + 0.046 stearate + 0.0001 stearidonic acid + 0.0001 tricosanoic acid + 0.0001 tridecylic acid + 0.0001 ximenic acid in the extracellular. MAR00012, no gene assigned. Closed in the default model.
- HDL => 20 cholesterol + 160 cholesterol-ester pool + HDL remnant in the extracellular. MAR00013 (EC 3.1.1.34), encoded by LPL. Closed in the default model.
- LDL => 680 cholesterol + 1515 cholesterol-ester pool + LDL remnant in the extracellular. MAR00014 (EC 3.1.1.34), encoded by LPL.
- 2 bile-PC pool + PC-LD pool + PE-LD pool => phospholipids extracellular pool in the extracellular. MAR00477, no gene assigned. Closed in the default model.
- 4(R)-hydroxy-dodec-(6Z)-enoate + CoA => (2E)-dodecenoyl-CoA + H+ + O2 in the mitochondria. MAR01185, no gene assigned.
- 4(S)-hydroxy-dodec-(6Z)-enoate + CoA => (2E)-dodecenoyl-CoA + H+ + O2 in the mitochondria. MAR01227, no gene assigned.
- HDL remnant => 2 apoA1 + 30 H+ + 90 PC-LD pool + 25 PE-LD pool + 30 PS-LD pool + 75 SM pool in the lysosome. MAR05233, no gene assigned. Closed in the default model.
- 2 apoA1 + 20 cholesterol + 160 cholesterol-ester pool + 30 H+ + 90 PC-LD pool + 25 PE-LD pool + 30 PS-LD pool + 75 SM pool => HDL in the endoplasmic reticulum. MAR05234, no gene assigned. Closed in the default model.
- LDL remnant => 25 2-lysolecithin pool + apoB100 + 110 CDP-diacylglycerol-LD-PI pool + 220 H+ + 425 PC-LD pool + 30 PE-LD pool + 160 SM pool in the lysosome. MAR05238, no gene assigned.
- 25 2-lysolecithin pool + apoB100 + 110 CDP-diacylglycerol-LD-PI pool + 680 cholesterol + 1515 cholesterol-ester pool + 220 H+ + 425 PC-LD pool + 30 PE-LD pool + 160 SM pool => LDL in the endoplasmic reticulum. MAR05239, no gene assigned. Closed in the default model.
- VLDL remnant => 165 2-lysolecithin pool + apoB100 + 7 apoE + 500 cholesterol + 1645 cholesterol-ester pool + H+ + 2165 PC-LD pool + 185 PE-LD pool + PI pool + 755 SM pool in the lysosome. MAR05243, no gene assigned. Closed in the default model.
- cholesterol-ester pool => 0.0004 cholesterol-ester-10,13,16,19-docosa + 0.0004 cholesterol-ester-10,13,16-docosa + 0.0004 cholesterol-ester-10-hepta + 0.0004 cholesterol-ester-11,14,17-eico + 0.0004 cholesterol-ester-11,14-eicosa + 0.0004 cholesterol-ester-11-docose + 0.0004 cholesterol-ester-11-eico + 0.0004 cholesterol-ester-12,15,18,21-tetracosa + 0.0004 cholesterol-ester-13,16,19-doco + 0.0004 cholesterol-ester-13,16-docosa + 0.0004 cholesterol-ester-13-docose + 0.0004 cholesterol-ester-13-eicose + 0.0004 cholesterol-ester-13-octade + 0.0004 cholesterol-ester-15-tetra + 0.0278 cholesterol-ester-4,7,10,13,16,19-doco + 0.0038 cholesterol-ester-4,7,10,13,16-docosa + 0.0116 cholesterol-ester-5,8,11,14,17-eico + 0.0004 cholesterol-ester-5,8,11-eico + 0.0004 cholesterol-ester-5-tetra + 0.0004 cholesterol-ester-6,9,12,15,18,21-tetra + 0.0004 cholesterol-ester-6,9,12,15,18-tetraco + 0.0025 cholesterol-ester-6,9,12,15-octa + 0.0004 cholesterol-ester-6,9-octa + 0.0059 cholesterol-ester-7,10,13,16,19-docosa + 0.0014 cholesterol-ester-7,10,13,16-docosa + 0.0004 cholesterol-ester-7-hexa + 0.0004 cholesterol-ester-7-octade + 0.0004 cholesterol-ester-7-tetrade + 0.0115 cholesterol-ester-8,11,14,17-eico + 0.0004 cholesterol-ester-8,11-eico + 0.0004 cholesterol-ester-9,12,15,18,21-tetra + 0.0004 cholesterol-ester-9,12,15,18-tetraco + 0.0004 cholesterol-ester-9-eicose + 0.0004 cholesterol-ester-9-heptade + 0.0004 cholesterol-ester-9-octa + 0.0004 cholesterol-ester-9-tetrade + 0.1083 cholesterol-ester-arach + 0.025 cholesterol-ester-cis-vac + 0.0215 cholesterol-ester-dihomo-gamma + 0.0004 cholesterol-ester-docosa + 0.0004 cholesterol-ester-eico + 0.0029 cholesterol-ester-gamma-lin + 0.0004 cholesterol-ester-heneico + 0.0004 cholesterol-ester-hepta + 0.0004 cholesterol-ester-hexacosa + 0.0004 cholesterol-ester-hexecose + 0.0004 cholesterol-ester-laur + 0.1915 cholesterol-ester-lin + 0.0084 cholesterol-ester-linolen + 0.0133 cholesterol-ester-myrist + 0.0004 cholesterol-ester-nanode + 0.1545 cholesterol-ester-ol + 0.222 cholesterol-ester-palm + 0.0219 cholesterol-ester-palmn + 0.0004 cholesterol-ester-penta + 0.1498 cholesterol-ester-stea + 0.0004 cholesterol-ester-tetraco + 0.0004 cholesterol-ester-trico + 0.0004 cholesterol-ester-tridec in the lysosome. cholesterol-ester pool formation and breakdown, no gene assigned. Closed in the default model.
- 165 2-lysolecithin pool + apoB100 + 7 apoE + 500 cholesterol + 1645 cholesterol-ester pool + H+ + 2165 PC-LD pool + 185 PE-LD pool + PI pool + 755 SM pool + 10385 TAG-VLDL pool => VLDL in the endoplasmic reticulum. MAR05244, no gene assigned. Closed in the default model.
- chylomicron remnant => 2-lysolecithin pool + apoB48 + apoE + 2 cholesterol + 3 cholesterol-ester pool + 2 H+ + PC-LD pool + PE-LD pool + PI pool + PS-LD pool + SM pool + 90 TAG-chylomicron pool in the lysosome. MAR05247, no gene assigned. Closed in the default model.
- TAG-extraction => 0.5 TAG-chylomicron pool + 0.5 TAG-VLDL pool in the extracellular. MAR09022, no gene assigned.
- 1-acylglycerol-3P pool <=> 0.0004 1-acylglycerol-3P-10,13,16,19-doco + 0.0004 1-acylglycerol-3P-10,13,16-docosa + 0.0004 1-acylglycerol-3P-10-heptade + 0.0004 1-acylglycerol-3P-11,14,17-eico + 0.0004 1-acylglycerol-3P-11,14-eicosa + 0.0004 1-acylglycerol-3P-11-docose + 0.0004 1-acylglycerol-3P-11-eico + 0.0004 1-acylglycerol-3P-12,15,18,21-tetra + 0.0004 1-acylglycerol-3P-13,16,19-doco + 0.0004 1-acylglycerol-3P-13,16-docosa + 0.0004 1-acylglycerol-3P-13-docose + 0.0004 1-acylglycerol-3P-13-eicose + 0.0004 1-acylglycerol-3P-13-octade + 0.0004 1-acylglycerol-3P-15-tetra + 0.0278 1-acylglycerol-3P-4,7,10,13,16,19-doco + 0.0038 1-acylglycerol-3P-4,7,10,13,16-docosa + 0.0116 1-acylglycerol-3P-5,8,11,14,17-eico + 0.0004 1-acylglycerol-3P-5,8,11-eico + 0.0004 1-acylglycerol-3P-5-tetrade + 0.0004 1-acylglycerol-3P-6,9,12,15,18,21-tetra + 0.0004 1-acylglycerol-3P-6,9,12,15,18-tetraco + 0.0025 1-acylglycerol-3P-6,9,12,15-octa + 0.0004 1-acylglycerol-3P-6,9-octa + 0.0059 1-acylglycerol-3P-7,10,13,16,19-docosa + 0.0014 1-acylglycerol-3P-7,10,13,16-docosa + 0.0004 1-acylglycerol-3P-7-hexade + 0.0004 1-acylglycerol-3P-7-octade + 0.0004 1-acylglycerol-3P-7-tetrade + 0.0115 1-acylglycerol-3P-8,11,14,17-eico + 0.0004 1-acylglycerol-3P-8,11-eico + 0.0004 1-acylglycerol-3P-9,12,15,18,21-tetra + 0.0004 1-acylglycerol-3P-9,12,15,18-tetraco + 0.0004 1-acylglycerol-3P-9-eicose + 0.0004 1-acylglycerol-3P-9-heptade + 0.0004 1-acylglycerol-3P-9-octade + 0.0004 1-acylglycerol-3P-9-tetrade + 0.1083 1-acylglycerol-3P-arach + 0.025 1-acylglycerol-3P-cis-vac + 0.0215 1-acylglycerol-3P-dihomo-gamma + 0.0004 1-acylglycerol-3P-docosa + 0.0004 1-acylglycerol-3P-eico + 0.0029 1-acylglycerol-3P-gamma-lin + 0.0004 1-acylglycerol-3P-heneico + 0.0004 1-acylglycerol-3P-heptade + 0.0004 1-acylglycerol-3P-hexacosa + 0.0004 1-acylglycerol-3P-hexecose + 0.0004 1-acylglycerol-3P-laur + 0.1915 1-acylglycerol-3P-lin + 0.0084 1-acylglycerol-3P-linolen + 0.0133 1-acylglycerol-3P-myrist + 0.0004 1-acylglycerol-3P-nanode + 0.1545 1-acylglycerol-3P-ol + 0.222 1-acylglycerol-3P-palm + 0.0219 1-acylglycerol-3P-palmn + 0.0004 1-acylglycerol-3P-pentade + 0.1498 1-acylglycerol-3P-stea + 0.0004 1-acylglycerol-3P-tetraco + 0.0004 1-acylglycerol-3P-trico + 0.0004 1-acylglycerol-3P-tridec in the cytosol. 1-acylglycerol-3-phosphate pool formation and breakdown, no gene assigned.
- 0.0001 1-acylglycerol-3P-10,13,16,19-doco + 0.0001 1-acylglycerol-3P-10,13,16-docosa + 0.0001 1-acylglycerol-3P-10-heptade + 0.0001 1-acylglycerol-3P-11,14,17-eico + 0.0001 1-acylglycerol-3P-11,14-eicosa + 0.0001 1-acylglycerol-3P-11-docose + 0.0001 1-acylglycerol-3P-11-eico + 0.0001 1-acylglycerol-3P-12,15,18,21-tetra + 0.0001 1-acylglycerol-3P-13,16,19-doco + 0.0001 1-acylglycerol-3P-13,16-docosa + 0.0001 1-acylglycerol-3P-13-docose + 0.0001 1-acylglycerol-3P-13-eicose + 0.0001 1-acylglycerol-3P-13-octade + 0.0001 1-acylglycerol-3P-15-tetra + 0.0081 1-acylglycerol-3P-4,7,10,13,16,19-doco + 0.0016 1-acylglycerol-3P-4,7,10,13,16-docosa + 0.0003 1-acylglycerol-3P-5,8,11,14,17-eico + 0.0001 1-acylglycerol-3P-5,8,11-eico + 0.0001 1-acylglycerol-3P-5-tetrade + 0.0001 1-acylglycerol-3P-6,9,12,15,18,21-tetra + 0.0001 1-acylglycerol-3P-6,9,12,15,18-tetraco + 0.0025 1-acylglycerol-3P-6,9,12,15-octa + 0.0001 1-acylglycerol-3P-6,9-octa + 0.0018 1-acylglycerol-3P-7,10,13,16,19-docosa + 0.0032 1-acylglycerol-3P-7,10,13,16-docosa + 0.0229 1-acylglycerol-3P-7-hexade + 0.0001 1-acylglycerol-3P-7-octade + 0.0001 1-acylglycerol-3P-7-tetrade + 0.0001 1-acylglycerol-3P-8,11,14,17-eico + 0.0001 1-acylglycerol-3P-8,11-eico + 0.0001 1-acylglycerol-3P-9,12,15,18,21-tetra + 0.0001 1-acylglycerol-3P-9,12,15,18-tetraco + 0.0001 1-acylglycerol-3P-9-eicose + 0.0001 1-acylglycerol-3P-9-heptade + 0.0001 1-acylglycerol-3P-9-octade + 0.0001 1-acylglycerol-3P-9-tetrade + 0.0521 1-acylglycerol-3P-arach + 0.0217 1-acylglycerol-3P-cis-vac + 0.0023 1-acylglycerol-3P-dihomo-gamma + 0.0001 1-acylglycerol-3P-docosa + 0.0001 1-acylglycerol-3P-eico + 0.003 1-acylglycerol-3P-gamma-lin + 0.0001 1-acylglycerol-3P-heneico + 0.0001 1-acylglycerol-3P-heptade + 0.0001 1-acylglycerol-3P-hexacosa + 0.0001 1-acylglycerol-3P-hexecose + 0.0001 1-acylglycerol-3P-laur + 0.281 1-acylglycerol-3P-lin + 0.0119 1-acylglycerol-3P-linolen + 0.0024 1-acylglycerol-3P-myrist + 0.0001 1-acylglycerol-3P-nanode + 0.4226 1-acylglycerol-3P-ol + 0.12 1-acylglycerol-3P-palm + 0.0001 1-acylglycerol-3P-palmn + 0.0001 1-acylglycerol-3P-pentade + 0.0384 1-acylglycerol-3P-stea + 0.0001 1-acylglycerol-3P-tetraco + 0.0001 1-acylglycerol-3P-trico + 0.0001 1-acylglycerol-3P-tridec => 1-acylglycerol-3P-bile-PC pool in the cytosol. MAR00561, no gene assigned. PMID 3111757. Closed in the default model.
- acyl-CoA pool => 0.0004 (10Z)-heptadecenoyl-CoA + 0.0004 (11Z)-docosenoyl-CoA + 0.0004 (11Z)-eicosenoyl-CoA + 0.0004 (11Z,14Z)-eicosadienoyl-CoA + 0.0004 (11Z,14Z,17Z)-eicosatrienoyl-CoA + 0.0004 (13Z)-docosenoyl-CoA + 0.0004 (13Z)-eicosenoyl-CoA + 0.0004 (13Z)-octadecenoyl-CoA + 0.0004 (13Z,16Z)-docosadienoyl-CoA + 0.0004 (15Z)-tetracosenoyl-CoA + 0.0038 (4Z,7Z,10Z,13Z,16Z)-docosapentaenoyl-CoA + 0.0278 (4Z,7Z,10Z,13Z,16Z,19Z)-docosahexaenoyl-CoA + 0.0004 (5Z,8Z,11Z)-eicosatrienoyl-CoA + 0.0116 (5Z,8Z,11Z,14Z,17Z)-eicosapentaenoyl-CoA + 0.0004 (6Z,9Z)-octadecadienoyl-CoA + 0.0025 (6Z,9Z,12Z,15Z)-octadecatetraenoyl-CoA + 0.0004 (6Z,9Z,12Z,15Z,18Z)-tetracosapentaenoyl-CoA + 0.0004 (6Z,9Z,12Z,15Z,18Z,21Z)-tetracosahexaenoyl-CoA + 0.0004 (7Z)-octadecenoyl-CoA + 0.0004 (7Z)-tetradecenoyl-CoA + 0.0014 (7Z,10Z,13Z,16Z)-docosatetraenoyl-CoA + 0.0059 (7Z,10Z,13Z,16Z,19Z)-docosapentaenoyl-CoA + 0.0004 (8Z,11Z)-eicosadienoyl-CoA + 0.0115 (8Z,11Z,14Z,17Z)-eicosatetraenoyl-CoA + 0.0004 (9E)-octadecenoyl-CoA + 0.0004 (9E)-tetradecenoyl-CoA + 0.0004 (9Z,12Z,15Z,18Z)-tetracosatetraenoyl-CoA + 0.0004 (9Z,12Z,15Z,18Z,21Z)-tetracosapentaenoyl-CoA + 0.0004 10,13,16,19-docosatetraenoyl-CoA + 0.0004 10,13,16-docosatrienoyl-CoA + 0.0004 12,15,18,21-tetracosatetraenoyl-CoA + 0.0004 13,16,19-docosatrienoyl-CoA + 0.0004 5-tetradecenoyl-CoA + 0.0004 7-hexadecenoyl-CoA + 0.0004 9-eicosenoyl-CoA + 0.0004 9-heptadecenoyl-CoA + 0.1083 arachidonyl-CoA + 0.025 cis-vaccenoyl-CoA + 0.0215 dihomo-gamma-linolenoyl-CoA + 0.0004 docosanoyl-CoA + 0.0004 eicosanoyl-CoA + 0.0029 gamma-linolenoyl-CoA + 0.0004 heneicosanoyl-CoA + 0.0004 heptadecanoyl-CoA + 0.0004 hexacosanoyl-CoA + 0.0004 hexacosenoyl-CoA + 0.0004 lauroyl-CoA + 0.0084 linolenoyl-CoA + 0.1915 linoleoyl-CoA + 0.0133 myristoyl-CoA + 0.0004 nonadecanoyl-CoA + 0.1545 oleoyl-CoA + 0.0219 palmitoleoyl-CoA + 0.222 palmitoyl-CoA + 0.0004 pentadecanoyl-CoA + 0.1498 stearoyl-CoA + 0.0004 tetracosanoyl-CoA + 0.0004 tricosanoyl-CoA + 0.0004 tridecanoyl-CoA in the cytosol. acyl-CoA pool formation and breakdown, no gene assigned. Closed in the default model.
- 0.0001 (10Z)-heptadecenoyl-CoA + 0.0001 (11Z)-docosenoyl-CoA + 0.0001 (11Z)-eicosenoyl-CoA + 0.0001 (11Z,14Z)-eicosadienoyl-CoA + 0.0001 (11Z,14Z,17Z)-eicosatrienoyl-CoA + 0.0001 (13Z)-docosenoyl-CoA + 0.0001 (13Z)-eicosenoyl-CoA + 0.0001 (13Z)-octadecenoyl-CoA + 0.0001 (13Z,16Z)-docosadienoyl-CoA + 0.0001 (15Z)-tetracosenoyl-CoA + 0.0016 (4Z,7Z,10Z,13Z,16Z)-docosapentaenoyl-CoA + 0.0081 (4Z,7Z,10Z,13Z,16Z,19Z)-docosahexaenoyl-CoA + 0.0001 (5Z,8Z,11Z)-eicosatrienoyl-CoA + 0.0003 (5Z,8Z,11Z,14Z,17Z)-eicosapentaenoyl-CoA + 0.0001 (6Z,9Z)-octadecadienoyl-CoA + 0.0025 (6Z,9Z,12Z,15Z)-octadecatetraenoyl-CoA + 0.0001 (6Z,9Z,12Z,15Z,18Z)-tetracosapentaenoyl-CoA + 0.0001 (6Z,9Z,12Z,15Z,18Z,21Z)-tetracosahexaenoyl-CoA + 0.0001 (7Z)-octadecenoyl-CoA + 0.0001 (7Z)-tetradecenoyl-CoA + 0.0032 (7Z,10Z,13Z,16Z)-docosatetraenoyl-CoA + 0.0018 (7Z,10Z,13Z,16Z,19Z)-docosapentaenoyl-CoA + 0.0001 (8Z,11Z)-eicosadienoyl-CoA + 0.0001 (8Z,11Z,14Z,17Z)-eicosatetraenoyl-CoA + 0.0001 (9E)-octadecenoyl-CoA + 0.0001 (9E)-tetradecenoyl-CoA + 0.0001 (9Z,12Z,15Z,18Z)-tetracosatetraenoyl-CoA + 0.0001 (9Z,12Z,15Z,18Z,21Z)-tetracosapentaenoyl-CoA + 0.0001 10,13,16,19-docosatetraenoyl-CoA + 0.0001 10,13,16-docosatrienoyl-CoA + 0.0001 12,15,18,21-tetracosatetraenoyl-CoA + 0.0001 13,16,19-docosatrienoyl-CoA + 0.0001 5-tetradecenoyl-CoA + 0.0229 7-hexadecenoyl-CoA + 0.0001 9-eicosenoyl-CoA + 0.0001 9-heptadecenoyl-CoA + 0.0521 arachidonyl-CoA + 0.0217 cis-vaccenoyl-CoA + 0.0023 dihomo-gamma-linolenoyl-CoA + 0.0001 docosanoyl-CoA + 0.0001 eicosanoyl-CoA + 0.003 gamma-linolenoyl-CoA + 0.0001 heneicosanoyl-CoA + 0.0001 heptadecanoyl-CoA + 0.0001 hexacosanoyl-CoA + 0.0001 hexacosenoyl-CoA + 0.0001 lauroyl-CoA + 0.0119 linolenoyl-CoA + 0.281 linoleoyl-CoA + 0.0024 myristoyl-CoA + 0.0001 nonadecanoyl-CoA + 0.4226 oleoyl-CoA + 0.0001 palmitoleoyl-CoA + 0.12 palmitoyl-CoA + 0.0001 pentadecanoyl-CoA + 0.0384 stearoyl-CoA + 0.0001 tetracosanoyl-CoA + 0.0001 tricosanoyl-CoA + 0.0001 tridecanoyl-CoA => acyl-CoA-bile-PC pool in the cytosol. MAR00553, no gene assigned. PMID 3111757. Closed in the default model.
- cholesterol-ester pool => 0.0004 cholesterol-ester-10,13,16,19-docosa + 0.0004 cholesterol-ester-10,13,16-docosa + 0.0004 cholesterol-ester-10-hepta + 0.0004 cholesterol-ester-11,14,17-eico + 0.0004 cholesterol-ester-11,14-eicosa + 0.0004 cholesterol-ester-11-docose + 0.0004 cholesterol-ester-11-eico + 0.0004 cholesterol-ester-12,15,18,21-tetracosa + 0.0004 cholesterol-ester-13,16,19-doco + 0.0004 cholesterol-ester-13,16-docosa + 0.0004 cholesterol-ester-13-docose + 0.0004 cholesterol-ester-13-eicose + 0.0004 cholesterol-ester-13-octade + 0.0004 cholesterol-ester-15-tetra + 0.0278 cholesterol-ester-4,7,10,13,16,19-doco + 0.0038 cholesterol-ester-4,7,10,13,16-docosa + 0.0116 cholesterol-ester-5,8,11,14,17-eico + 0.0004 cholesterol-ester-5,8,11-eico + 0.0004 cholesterol-ester-5-tetra + 0.0004 cholesterol-ester-6,9,12,15,18,21-tetra + 0.0004 cholesterol-ester-6,9,12,15,18-tetraco + 0.0025 cholesterol-ester-6,9,12,15-octa + 0.0004 cholesterol-ester-6,9-octa + 0.0059 cholesterol-ester-7,10,13,16,19-docosa + 0.0014 cholesterol-ester-7,10,13,16-docosa + 0.0004 cholesterol-ester-7-hexa + 0.0004 cholesterol-ester-7-octade + 0.0004 cholesterol-ester-7-tetrade + 0.0115 cholesterol-ester-8,11,14,17-eico + 0.0004 cholesterol-ester-8,11-eico + 0.0004 cholesterol-ester-9,12,15,18,21-tetra + 0.0004 cholesterol-ester-9,12,15,18-tetraco + 0.0004 cholesterol-ester-9-eicose + 0.0004 cholesterol-ester-9-heptade + 0.0004 cholesterol-ester-9-octa + 0.0004 cholesterol-ester-9-tetrade + 0.1083 cholesterol-ester-arach + 0.025 cholesterol-ester-cis-vac + 0.0215 cholesterol-ester-dihomo-gamma + 0.0004 cholesterol-ester-docosa + 0.0004 cholesterol-ester-eico + 0.0029 cholesterol-ester-gamma-lin + 0.0004 cholesterol-ester-heneico + 0.0004 cholesterol-ester-hepta + 0.0004 cholesterol-ester-hexacosa + 0.0004 cholesterol-ester-hexecose + 0.0004 cholesterol-ester-laur + 0.1915 cholesterol-ester-lin + 0.0084 cholesterol-ester-linolen + 0.0133 cholesterol-ester-myrist + 0.0004 cholesterol-ester-nanode + 0.1545 cholesterol-ester-ol + 0.222 cholesterol-ester-palm + 0.0219 cholesterol-ester-palmn + 0.0004 cholesterol-ester-penta + 0.1498 cholesterol-ester-stea + 0.0004 cholesterol-ester-tetraco + 0.0004 cholesterol-ester-trico + 0.0004 cholesterol-ester-tridec in the endoplasmic reticulum. cholesterol-ester pool formation and breakdown, no gene assigned. Closed in the default model.
- 0.19 1,2-diacylglycerol-LD-TAG pool + 0.0014 1-acyl-PE pool + 0.0024 1-radyl-2-acyl-sn-glycero-3-phosphocholine + 0.0006 2-lysolecithin pool + 0.005 cholesterol + 0.34 cholesterol-ester pool + 0.0008 O-1-alk-1-enyl-2-acyl-sn-glycero-3-phosphoethanolamine + 0.0092 PC-LD pool + 0.0034 PE-LD pool + 0.0016 PI pool + 0.0002 PS-LD pool + 0.0004 SM pool + 0.44 TAG-LD pool + 0.005 fatty acid pool => lipid droplet in the cytosol. MAR00031, encoded by PLIN3 or FITM1 or PLIN2 or PLIN1 or PLIN4 or BSCL2 or CIDEA or FITM2. Closed in the default model.
- lipid droplet => 0.19 1,2-diacylglycerol-LD-TAG pool + 0.0014 1-acyl-PE pool + 0.0024 1-radyl-2-acyl-sn-glycero-3-phosphocholine + 0.0006 2-lysolecithin pool + 0.005 cholesterol + 0.34 cholesterol-ester pool + 0.0008 O-1-alk-1-enyl-2-acyl-sn-glycero-3-phosphoethanolamine + 0.0092 PC-LD pool + 0.0034 PE-LD pool + 0.0016 PI pool + 0.0002 PS-LD pool + 0.0004 SM pool + 0.44 TAG-LD pool + 0.005 fatty acid pool in the cytosol. MAR00032, encoded by PRKACA or PRKACB or PRKACG or FABP4 or PPP1CA or PPP1CC or PPP1CB. Closed in the default model.
- fatty acid pool => 0.0004 (10Z)-heptadecenoic acid + 0.0004 (11Z,14Z)-eicosadienoic acid + 0.0004 (11Z,14Z,17Z)-eicosatrienoic acid + 0.0004 (13Z)-eicosenoic acid + 0.0004 (13Z)-octadecenoic acid + 0.0004 (13Z,16Z)-docosadienoic acid + 0.0038 (4Z,7Z,10Z,13Z,16Z)-DPA + 0.0004 (6Z,9Z)-octadecadienoic acid + 0.0004 (6Z,9Z,12Z,15Z,18Z)-TPA + 0.0004 (6Z,9Z,12Z,15Z,18Z,21Z)-THA + 0.0004 (7Z)-octadecenoic acid + 0.0004 (7Z)-tetradecenoic acid + 0.0004 (9E)-tetradecenoic acid + 0.0004 (9Z,12Z,15Z,18Z)-TTA + 0.0004 (9Z,12Z,15Z,18Z,21Z)-TPA + 0.0004 10,13,16,19-docosatetraenoic acid + 0.0004 10,13,16-docosatriynoic acid + 0.0004 12,15,18,21-tetracosatetraenoic acid + 0.0004 13,16,19-docosatrienoic acid + 0.0004 7-palmitoleic acid + 0.0004 8,11-eicosadienoic acid + 0.0004 9-eicosenoic acid + 0.0004 9-heptadecylenic acid + 0.0014 adrenic acid + 0.1083 arachidonate + 0.0004 behenic acid + 0.0004 cerotic acid + 0.0004 cis-cetoleic acid + 0.0004 cis-erucic acid + 0.0004 cis-gondoic acid + 0.025 cis-vaccenic acid + 0.0278 DHA + 0.0215 dihomo-gamma-linolenate + 0.0059 DPA + 0.0004 eicosanoate + 0.0004 elaidate + 0.0116 EPA + 0.0029 gamma-linolenate + 0.0004 henicosanoic acid + 0.0004 lauric acid + 0.0004 lignocerate + 0.1915 linoleate + 0.0084 linolenate + 0.0004 margaric acid + 0.0004 mead acid + 0.0133 myristic acid + 0.0004 nervonic acid + 0.0004 nonadecylic acid + 0.1545 oleate + 0.0115 omega-3-arachidonic acid + 0.222 palmitate + 0.0219 palmitolate + 0.0004 pentadecylic acid + 0.0004 physeteric acid + 0.1498 stearate + 0.0025 stearidonic acid + 0.0004 tricosanoic acid + 0.0004 tridecylic acid + 0.0004 ximenic acid in the cytosol. Fatty acid pool formation and breakdown, no gene assigned. Closed in the default model.

Genes: MGLL, ABHD12, ABHD6, LPL, PLIN3, FITM1, PLIN2, PLIN1, PLIN4, BSCL2, CIDEA, FITM2, PRKACA, PRKACB, PRKACG, FABP4, PPP1CA, PPP1CC, PPP1CB

Subsystem: Pool reactions